2702.181 (emmamglass/bacterialvaginosis_interactions): Reactions with no subsystem
Organism: Gardnerella vaginalis
89 reactions and 40 genes.
Gene identifiers with a prefix, such as aur:HMPREF9243_1865, appear to be sequence matches in KEGG and can belong to other species.

1. N-Acetylmuramoyl-Ala amidohydrolase (rxn02875_c), EC 3.5.1.28
   N-Acetylmuramoyl-Ala + H2O ⇌ N-Acetyl-D-muramoate + L-Alanine  (cytosol)
   Genes: aur:HMPREF9243_1865 or cth:Cthe_0605 or lagl:BEN83_03485 or lbh:Lbuc_2119

2. aminopeptidase (met-ala) (rxn30247_c)
   L-met-L-ala + H2O ⇌ L-Alanine + L-Methionine  (cytosol)

3. Protein biosynthesis (protein_rxn)
   0.05 L-Histidine + 0.5 L-Lysine + 0.05 L-Tryptophan + 0.5 L-Alanine + 0.25 L-Arginine + 0.5 L-Asparagine + 0.5 L-Aspartate + 0.05 L-Cysteine + 0.25 L-Glutamine + 0.5 L-Glutamate + 0.5 Glycine + 0.5 L-Isoleucine + 0.5 L-Leucine + 0.25 L-Methionine + 0.5 L-Phenylalanine + 0.25 L-Proline + 0.5 L-Serine + 0.5 L-Threonine + 0.25 L-Tyrosine + 0.5 L-Valine + H2O + 20 ATP → Protein biosynthesis + 20 ADP + 20 Phosphate  (cytosol)

4. Biomass Reaction (biomass_GmPos)
   0.4 Protein biosynthesis + 0.15 RNA transcription + 0.05 DNA replication + 0.05 Lipid + 0.2 Cell Wall polymer + 0.2 Cofactor Pool + 20 H2O + 20 ATP → Biomass + 20 ADP + 20 Phosphate  (cytosol)

5. aminopeptidase (ala-leu) (rxn30240_c)
   L-ala-L-leu + H2O ⇌ L-Alanine + L-Leucine  (cytosol)

6. aminopeptidase (ala-his) (rxn30239_c)
   L-ala-L-his + H2O ⇌ L-Alanine + L-Histidine  (cytosol)

7. aminopeptidase (ala-gln) (rxn30241_c)
   L-ala-L-gln + H2O ⇌ L-Alanine + L-Glutamine  (cytosol)

8. para-aminobenzoate synthetase component II (rxn11258_c)
   L-Glutamine + Chorismate → ABEE + Pyruvate + L-Glutamate + H+  (cytosol)

9. (S)-2-Acetolactate pyruvate-lyase (carboxylating) (rxn34626_c), EC 2.2.1.6
   2-Hydroxyethyl-ThPP + Pyruvate ⇌ (2S)-2-hydroxy-2-methyl-3-oxobutanoate + TPP  (cytosol)
   Genes: gva:HMPREF0424_1043

10. (S)-2-Aceto-2-hydroxybutanoate pyruvate-lyase (carboxylating) (rxn31792_c), EC 2.2.1.6
   2-Oxobutyrate + 2-Hydroxyethyl-ThPP ⇌ 2-Aceto-2-hydroxybutanoate + TPP  (cytosol)
   Genes: gva:HMPREF0424_1043

11. 2-Acetolactate pyruvate-lyase (carboxylating) (rxn33391_c), EC 2.2.1.6
   Pyruvate + 2-Hydroxyethyl-ThPP ⇌ TPP + ALCTT  (cytosol)
   Genes: gva:HMPREF0424_1043

12. Pyruvate Oxidase (2) (rxn10878_c)
   H2O + 1.5 O2 + Phosphate + Pyruvate + H+ ⇌ CO2 + 2 H2O2 + Acetylphosphate  (cytosol)

13. Lumped Ornithine Synthesis (rxn33990_c), EC 1.2.1.38, 2.3.1.11, 2.6.1.11
   H2O + ATP + NADPH + Acetyl-CoA + 2 L-Glutamate → 2,5-Diaminopentanoate + NADP + ADP + Phosphate + CoA + 2-Oxoglutarate + Acetate  (cytosol)

14. O3-Acetyl-L-serine acetate-lyase (adding hydrogen sulfide) (rxn33241_c), EC 2.5.1.47, 2.5.1.49
   H2S2O3 + O-Acetyl-L-serine + trdrd ⇌ Acetate + Sulfite + H+ + L-Cysteine + trdox  (cytosol)
   Genes: gvg:HMPREF0421_21031 or pfla:Pflav_073950 or gva:HMPREF0424_0640

15. Hydrogen Sulfide Nadp Oxidoreductase (rxn31408_c)
   3 H2O + NADP + H2S ⇌ NADPH + 5 H+ + Sulfite  (cytosol)

16. ornithine carbamoyltransferase (rxn30043_c), EC 2.1.3.3
   Carbamoylphosphate + 2,5-Diaminopentanoate → Phosphate + H+ + Citrulline  (cytosol)

17. Cofactor Pool (cofactor_rxn)
   0.005 BIOT + 0.005 PAN + 0.005 Pyridoxol + 0.005 Folate + 0.005 Nicotinamide + 0.005 ABEE + 0.005 Riboflavin + 0.005 Thiamin + 0.005 Co2+ + 0.005 Mn2+ + 0.005 Mg + 0.005 Na+ + 0.005 Ca2+ + 0.005 Fe2+ + 0.005 K+ + 0.005 Cl- + 0.005 Acetyl-CoA + 0.0005 CoA + 0.0005 FAD + 0.005 NAD + 0.005 NADH + 0.005 NADP + 0.005 NADPH + 0.005 ATP + 0.005 ADP + 0.5 Phosphate + 0.005 PPi + 0.005 GTP + 0.005 GDP → Cofactor Pool  (cytosol)

18. Alpha-Amylase, Amy3, Putative / 1,4-Alpha-D-Glucan Glucanohydrolase, Putative (rxn31228_c), EC 3.2.1.1
   Starch ⇌ Dextrin  (cytosol)
   Genes: gva:HMPREF0424_1294 or gva:HMPREF0424_0609

19. CTP:tRNA cytidylyltransferase (rxn16221_c), EC 2.7.7.72
   tRNA with a 3' cytidine + CTP ⇌ tRNA with a 3' CC + PPi + H+  (cytosol)
   Genes: chu:CHU_2535

20. ATP:tRNA adenylyltransferase (rxn16223_c), EC 2.7.7.72
   tRNA with a 3' CC + ATP ⇌ tRNA with a 3' CCA end + PPi + H+  (cytosol)
   Genes: chu:CHU_2535

21. Monocarboxylic acid amide amidohydrolase (rxn06522_c), EC 3.5.1.4
   Monocarboxylic acid amide + H2O ⇌ Carboxylic acid + NH3  (cytosol)
   Genes: lagg:B0E33_10030 or vei:Veis_0353

22. R05617_c (rxn31476_c)
   14 Farnesylfarnesylgeraniol + 37 1-4-Dihydroxy-2-naphthoate ⇌ 47 2dmmq7 + 27 CO2 + 14 PPi + 135 H+  (cytosol)
   Genes: gva:HMPREF0424_0615

23. ATP:adenylylsulfate 3'-phosphotransferase (rxn03372_c), EC 2.7.1.25
   Adenylylselenate + ATP ⇌ 3'-Phosphoadenylylselenate + ADP + H+  (cytosol)
   Genes: bsym:CIT39_26695 or azt:TSH58p_03810 or pmob:HG718_01310 or gak:X907_0578 or abq:ABAZ39_06030

24. Pled (rxn26310_c), EC 2.7.7.65
   2 GTP ⇌ cdiGMP + 2 PPi + 2 H+  (cytosol)
   Genes: pcay:FRD00_28285 or dto:TOL2_C38020 or ccro:CMC5_067180 or mbu:Mbur_1899

25. Fructokinase (rxn33497_c), EC 2.7.1.1, 2.7.1.4
   ATP + D-Fructose ⇌ ADP + H+ + D-fructose-6-phosphate  (cytosol)
   Genes: gva:HMPREF0424_0462

26. Os03g0599800 protein (rxn21936_c), EC 5.4.99.30
   UDP-L-arabinofuranose ⇌ UDP-L-arabinose  (cytosol)
   Genes: lacy:A4V08_23345 or gva:HMPREF0424_1179

27. Cyanoglycoside glucohydrolase (rxn32425_c), EC 3.2.1.21
   Cyanoglycoside + H2O ⇌ Cyanohydrin + D-Glucose  (cytosol)
   Genes: noa:BKM31_32915

28. B-Galactosidase (rxn29965_c), EC 3.2.1.108, 3.2.1.23
   D-Glucose + Galactose → LACT + H2O  (cytosol)
   Genes: soi:I872_08150

29. Atp:L-Selenomethione S-Adenosyltransferase (rxn03264_c), EC 2.5.1.6
   Selenomethionine + H2O + ATP ⇌ Se-Adenosylselenomethionine + Phosphate + PPi + H+  (cytosol)
   Genes: geq:CG018_04705 or gva:HMPREF0424_0913

30. 4-(phosphonooxy)threonine:NAD oxidoreductase (rxn11663_c), EC 1.1.1.262
   NAD + 4-(Phosphonooxy)-threonine → NADH + CO2 + 3-Amino-2-oxopropyl phosphate  (cytosol)
   Genes: rhj:HZY79_12550

31. precorrin-6Y C5,15-methyltransferase (decarboxylating) (rxn04051_c), EC 2.1.1.132
   Cobalt-precorrin 6B + 2 S-Adenosyl-L-methionine ⇌ Cobalt-precorrin 8 + CO2 + 2 S-Adenosyl-homocysteine + H+  (cytosol)
   Genes: lmh:LMHCC_1455

32. tRNA-guanine:queuine tRNA-ribosyltransferase (rxn06485_c), EC 2.4.2.29
   Base Q + tRNA guanine ⇌ tRNA queuine + Guanine  (cytosol)
   Genes: gva:HMPREF0424_1343

33. biotin carboxylase (rxn34708_c), EC 6.3.4.14
   ATP + H2CO3 + Holo-[carboxylase] ⇌ Carboxybiotin-carboxyl-carrier protein + ADP + Phosphate + H+  (cytosol)
   Genes: gva:HMPREF0424_1199

34. ATP:N-acetyl-D-glucosamine 1-phosphotransferase (rxn15882_c), EC 2.7.1.162
   ATP + N-Acetyl-beta-D-glucosamine ⇌ 2-acetamido-2-deoxy-1-O-phosphonato-alpha-D-glucopyranose + ADP + H+  (cytosol)
   Genes: mro:MROS_1678

35. Glucose 6-Phosphate Dehydrogenase (G6P-A) (rxn35355_c), EC 1.1.1.49
   NADP + 6-O-phosphonato-alpha-D-glucopyranose ⇌ NADPH + H+ + 6-phospho-D-glucono-1-5-lactone  (cytosol)
   Genes: gva:HMPREF0424_0185

36. dTDPglucose 4-epimerase (rxn32605_c), EC 5.1.3.2
   dTDPglucose ⇌ dTDP-galactose  (cytosol)
   Genes: gva:HMPREF0424_1119

37. (E)-Octaprenyl-Diphosphate:Isopentenyl-Diphosphate Octaprenyltranstransferase (rxn05028_c), EC 2.5.1.-, 2.5.1.84, 2.5.1.85
   Isopentenyldiphosphate + Farnesylfarnesylgeraniol → Solanesyl diphosphate + PPi + H+  (cytosol)

38. OPPSYN-RXN (rxn38904_c), EC 2.5.1.-
   Isopentenyldiphosphate + Solanesyl diphosphate → (2E,6E,10E,14E,18E,22E,26E,30E,34E)-3,7,11,15,19,23,27,31,35,39-decamethyltetraconta-2,6,10,14,18,22,26,30,34,38-decaen-1-yl diphosphate + PPi + H+  (cytosol)

39. undecaprenyl-diphosphate synthase (rxn30322_c)
   Isopentenyldiphosphate + (2E,6E,10E,14E,18E,22E,26E,30E,34E)-3,7,11,15,19,23,27,31,35,39-decamethyltetraconta-2,6,10,14,18,22,26,30,34,38-decaen-1-yl diphosphate → PPi + H+ + Bactoprenyl diphosphate  (cytosol)

40. undecaprenyl-diphosphate synthase (rxn30323_c)
   (E,E,E,E,E,E,E,Z,Z) Decaprenyl diphosphate + Isopentenyldiphosphate ⇌ PPi + H+ + Bactoprenyl diphosphate  (cytosol)

41. UDP-N-acetylmuramate:L-alanyl-gamma-D-glutamyl-meso-diaminopimelate-D-alanine ligase (rxn09360_c)
   L-alanine-D-glutamate-meso-2,6-diaminoheptanedioate-D-alanine + ATP + UDP-MurNAc ⇌ UDP-N-acetylmuramoyl-L-alanyl-D-gamma-glutamyl-meso-2,6-diaminopimelate-D-alanine + ADP + Phosphate + H+  (cytosol)

42. UDP-N-acetylmuramoyl-L-alanyl-D-gamma-glutamyl-meso-2,6-diaminopimelate-D-alanine L,D-carboxypeptidase (rxn09359_c)
   UDP-N-acetylmuramoyl-L-alanyl-D-gamma-glutamyl-meso-2,6-diaminopimelate-D-alanine + H2O ⇌ D-Alanine + UDP-N-acetylmuramoyl-L-alanyl-D-gamma-glutamyl-meso-2-6-diaminopimelate  (cytosol)

43. diacylglycerol kinase (n-C14:0) (rxn08295_c), EC 2.7.1.107
   1,2-Diacyl-sn-glycerol ditetradecanoyl + ATP ⇌ 1,2-ditetradecanoyl-sn-glycerol 3-phosphate + ADP  (cytosol)

44. CDP-Diacylglycerol pyrophostatase (n-C14:0) (rxn08200_c), EC 3.6.1.26
   CDP-1,2-ditetradecanoylglycerol + H2O ⇌ CMP + H+ + 1,2-ditetradecanoyl-sn-glycerol 3-phosphate  (cytosol)

45. myristoyl-1-acylglycerol-3-phosphate O-acyltransferase (rxn10212_c), EC 2.3.1.51
   H+ + Myristoyl-CoA + 1-tetradecanoyl-sn-glycerol 3-phosphate ⇌ CoA + 1,2-ditetradecanoyl-sn-glycerol 3-phosphate  (cytosol)

46. protoporphyrinogen oxidase anaerobic (rxn13893_c)
   ProtoporphyrinogenIX ⇌ 6 H+ + Protoporphyrin  (cytosol)

47. Protoporphyrinogen oxidase (rxn28460_c), EC 1.3.3.4
   3 O2 + 6 H+ + ProtoporphyrinogenIX ⇌ 6 H2O + Protoporphyrin  (cytosol)

48. fatty-acid--CoA ligase (n-C24:0), peroxisomal (rxn09446_c)
   tetracosanoate + ATP + CoA → Lignoceroyl-CoA + PPi + AMP + H+  (cytosol)

49. fatty acid oxidation (tetradecansoyl-CoA), peroxisomal (rxn09463_c)
   3 H2O + 3 NAD + 3 O2 + 3 CoA + Lignoceroyl-CoA ⇌ strcoa + 3 NADH + 3 Acetyl-CoA + 3 H2O2 + 3 H+  (cytosol)

50. Fatty acid oxidation (double bond on odd num. carbon), peroxisomal (rxn09471_c)
   Tetradecenoyl-CoA + 6 H2O + 6 NAD + 5 O2 + 6 CoA ⇌ 6 NADH + 7 Acetyl-CoA + 5 H2O2 + 7 H+  (cytosol)

51. stearoyl-1-acylglycerol-3-phosphate O-acyltransferase (rxn10213_c), EC 2.3.1.51
   H+ + strcoa + 1-octadecanoyl-sn-glycerol 3-phosphate ⇌ CoA + 1,2-dioctadecanoyl-sn-glycerol 3-phosphate  (cytosol)

52. cardiolipin hydrolase (periplasm, n-C18:0) (rxn08224_c)
   cardiolipin tetraoctadecanoyl + H2O ⇌ 1,2-dioctadecanoyl-sn-glycerol 3-phosphate + Phosphatidylglycerol dioctadecanoyl  (cytosol)

53. cardiolipin synthase (periplasmic, n-C18:0) (rxn08231_c)
   2 Phosphatidylglycerol dioctadecanoyl ⇌ Glycerol + cardiolipin tetraoctadecanoyl  (cytosol)

54. Lipid composition (lipid_rxn)
   0.005 Phosphatidylglycerophosphate ditetradecanoyl + 0.005 Phosphatidylglycerophosphate dihexadecanoyl + 0.005 Phosphatidylglycerol dioctadecanoyl + 0.005 Diglucosyl-1,2 dipalmitoylglycerol + 0.005 Diglucosyl-1,2 dimyristoylglycerol + 0.005 Monoglucosyl-1,2 dipalmitoylglycerol + 0.005 Monoglucosyl-1,2 dimyristoylglycerol → Lipid  (cytosol)

55. palmitoyl-UDP-glucosyltransferase (monoglucosyl) (rxn10280_c)
   1,2-Diacyl-sn-glycerol dihexadecanoyl + UDP-glucose ⇌ UDP + Monoglucosyl-1,2 dipalmitoylglycerol  (cytosol)

56. palmitoyl-UDP-glucosyltransferase (diglucosyl) (rxn10271_c)
   Monoglucosyl-1,2 dipalmitoylglycerol + UDP-glucose ⇌ Diglucosyl-1,2 dipalmitoylglycerol + UDP  (cytosol)

57. RNA transcription (rna_rxn)
   0.5 CTP + 0.5 UTP + 2 ATP + 0.5 GTP + H2O → RNA transcription + 2 ADP + 2 Phosphate + PPi  (cytosol)

58. acyl carrier protein synthase, mitochondrial (rxn09532_c)
   H2O + CoA → Adenosine 3-5-bisphosphate + 2 H+ + Phosphopantetheine  (cytosol)

59. 3'(2'),5'-BISPHOSPHATE-NUCLEOTIDASE-RXN (rxn32810_c), EC 3.1.3.7
   Adenosine 3-5-bisphosphate + H2O → Phosphate + AMP  (cytosol)
   Genes: kst:KSMBR1_2007 or gva:HMPREF0424_0442 or dal:Dalk_2742

60. NAD kinase (dTTP) (rxn10060_c), EC 2.7.1.23
   TTP + NAD ⇌ NADP + H+ + dTDP  (cytosol)

61. CDP-Diacylglycerol pyrophostatase (n-C16:0) (rxn08202_c), EC 3.6.1.26
   CDP-1,2-dihexadecanoylglycerol + H2O ⇌ 1,2-dihexadecanoyl-sn-glycerol 3-phosphate + CMP + H+  (cytosol)

62. diacylglycerol kinase (n-C16:0) (rxn34879_c), EC 2.7.1.107
   ATP + 1,2-Diacyl-sn-glycerol dihexadecanoyl ⇌ ADP + 1,2-dihexadecanoyl-sn-glycerol 3-phosphate  (cytosol)

63. palmitoyl-1-acylglycerol-3-phosphate O-acyltransferase (rxn10211_c), EC 2.3.1.51
   1-hexadecanoyl-sn-glycerol 3-phosphate + Palmitoyl-CoA ⇌ CoA + 1,2-dihexadecanoyl-sn-glycerol 3-phosphate  (cytosol)

64. Biotin synthase (rxn12868_c)
   Dethiobiotin + H2O + ATP + 2 NAD + H2S → 2 NADH + PPi + AMP + 3 H+ + BIOT  (cytosol)

65. Phosphatidylglycerol synthase (n-C14:0) (rxn09109_c), EC 2.7.8.5
   Glycerol-3-phosphate + CDP-1,2-ditetradecanoylglycerol ⇌ Phosphatidylglycerophosphate ditetradecanoyl + CMP  (cytosol)

66. Phosphatidylglycerol synthase (n-C16:0) (rxn09111_c), EC 2.7.8.5
   Glycerol-3-phosphate + CDP-1,2-dihexadecanoylglycerol ⇌ Phosphatidylglycerophosphate dihexadecanoyl + CMP  (cytosol)

67. Glycerol-3-Phosphate: Acyl-Coa Acyltransferase (16:0) (rxn10202_c), EC 2.3.1.15
   H+ + Glycerol-3-phosphate + Palmitoyl-CoA ⇌ CoA + 1-hexadecanoyl-sn-glycerol 3-phosphate  (cytosol)

68. Sodium Pump (rxn18910_c), EC 3.6.3.9, 7.2.2.l
   2 K+ [extracellular] + 3 Na+ [extracellular] + H2O [extracellular] + ATP [cytosol] ⇌ 2 K+ [cytosol] + 3 Na+ [cytosol] + ADP [cytosol] + Phosphate [cytosol] + H+ [cytosol]

69. CTP:Sedoheptulose 7-phosphate 1-phosphotransferase (rxn01346_c), EC 2.7.1.11
   CTP + Sedoheptulose7-phosphate ⇌ H+ + CDP + Sedoheptulose 1,7-bisphosphate  (cytosol)

70. UTP:Sedoheptulose 7-phosphate 1-phosphotransferase (rxn01347_c), EC 2.7.1.11
   UTP + Sedoheptulose7-phosphate ⇌ UDP + H+ + Sedoheptulose 1,7-bisphosphate  (cytosol)

71. rxn11511 (rxn11511_c), EC 3.5.-.-
   Fructoselysine 6-phosphate + H2O ⇌ L-Lysine + D-glucose-6-phosphate  (cytosol)

72. Utp-Monosaccharide-1-Phosphate Uridylyltransferase (rxn35670_c), EC 2.7.7.64
   UTP + N-Acetyl-D-glucosamine1-phosphate ⇌ UDP-N-acetyl-D-mannosamine + PPi  (cytosol)

73. myristoyl-glycerol-3-phosphate O-acyltransferase (rxn10203_c), EC 2.3.1.15
   Myristoyl-CoA + Glycerol-3-phosphate ⇌ 1-tetradecanoyl-sn-glycerol 3-phosphate + CoA  (cytosol)

74. Teichoic acid biosynthesis (teichoicacid_rxn)
   N-Acetyl-beta-D-mannosaminyl-1,4-N-acetyl-D- glucosaminyldiphosphoundecaprenol + CDPglycerol → CMP + Teichoic acid  (cytosol)

75. Gram positive cell wall biosynthesis (GmPos_cellwall)
   0.05 Teichoic acid + 1.5 generic peptidoglycan (mass) → Cell Wall polymer  (cytosol)

76. DNA replication (dna_rxn)
   dATP + 0.5 dCTP + TTP + 0.5 dGTP + 4 ATP + H2O → DNA replication + 4 ADP + 4 Phosphate + PPi  (cytosol)

77. Pyridoxal 5'-Phosphate Synthase (Glutamine Hydrolyzing) (rxn23024_c), EC 4.3.3.6
   NH3 + ribose-5-phosphate + Glyceraldehyde3-phosphate → Pyridoxal phosphate + 4 H2O + Phosphate + H+  (cytosol)

78. Peptidoglycan synthesis (peptidoglycan_rxn)
   Undecaprenyl-diphospho-N-acetylmuramoyl-(N-acetylglucosamine)-L-alanyl-gamma-D-glutamyl-L-lysyl-D-alanyl-D-alanine + Undecaprenyl-diphospho-N-acetylmuramoyl--N-acetylglucosamine-L-ala-D-glu-meso-2-6-diaminopimeloyl-D-ala-D-ala + 4 ATP + H2O → generic peptidoglycan (mass) + Bactoprenyl diphosphate + 0.5 D-Alanine + 4 ADP + 4 Phosphate  (cytosol)

79. L-Aspartate:ammonia ligase (ADP-forming) (rxn00339_c), EC 6.3.1.4
   ATP + NH3 + L-Aspartate → L-Asparagine + ADP + Phosphate + H+  (cytosol)

80. Nicotinate Nucleotide Pyrophosphate Phosphoribosyltransferase Carboxylating (rxn31437_c)
   H+ + 5 PRPP + 3 Quinolinate → 6 PPi + 13 CO + 3 Nicotinate ribonucleotide  (cytosol)

81. myristoyl-UDP-glucosyltransferase (monoglucosyl) (rxn10281_c)
   UDP-glucose + 1,2-Diacyl-sn-glycerol ditetradecanoyl ⇌ UDP + Monoglucosyl-1,2 dimyristoylglycerol  (cytosol)

82. myristoyl-UDP-glucosyltransferase (diglucosyl) (rxn10272_c)
   Monoglucosyl-1,2 dimyristoylglycerol + UDP-glucose ⇌ Diglucosyl-1,2 dimyristoylglycerol + UDP  (cytosol)

83. Myristicoyl-CoA desaturase (n-C14:0CoA -> n-C14:1CoA) (rxn09460_c)
   NADPH + O2 + 2 H+ + Myristoyl-CoA ⇌ 2 H2O + NADP + Tetradecenoyl-CoA  (cytosol)

84. Hydrogen selenide:NADP+ oxidoreductase (rxn06418_c), EC 1.8.1.2
   3 H2O + 3 NADPH + Selenide ⇌ 3 NADP + 10 H+ + Selenite  (cytosol)

85. 5',5'''-P-1,P-4-tetraphosphate phosphorylase (rxn12854_c)
   ADP + GTP + H+ ⇌ H2O + Phosphate + AppppA  (cytosol)

86. Decaprenyl diphosphate synthase (rxn39069_c)
   7 Isopentenyldiphosphate + Farnesyldiphosphate ⇌ 7 PPi + 7 H+ + (E,E,E,E,E,E,E,Z,Z) Decaprenyl diphosphate  (cytosol)

87. aminopeptidase (pro-gly) (rxn08133_c), EC 3.4.11.2
   L-Prolinylglycine + H2O → Glycine + 2 H+ + L-Proline  (cytosol)

88. rxn41785_c, EC 1.17.1.11
   NAD + 2 Formate + 2 Oxidized-ferredoxins ⇌ NADH + 2 CO2 + H+ + 2 Reduced-ferredoxins  (cytosol)

89. rxn41598_c, EC 1.18.6.2
   40 H2O + 40 ATP + N2 + 12 Reduced-ferredoxins ⇌ 40 ADP + 40 Phosphate + 2 NH3 + 26 H+ + 3 H2 + 12 Oxidized-ferredoxins  (cytosol)

Genes: aur:HMPREF9243_1865, cth:Cthe_0605, lagl:BEN83_03485, lbh:Lbuc_2119, gva:HMPREF0424_1043, kst:KSMBR1_2007, gva:HMPREF0424_0442, dal:Dalk_2742, gva:HMPREF0424_1294, gva:HMPREF0424_0609, soi:I872_08150, chu:CHU_2535, lagg:B0E33_10030, vei:Veis_0353, gva:HMPREF0424_0615, gvg:HMPREF0421_21031, pfla:Pflav_073950, gva:HMPREF0424_0640, bsym:CIT39_26695, azt:TSH58p_03810, pmob:HG718_01310, gak:X907_0578, abq:ABAZ39_06030, pcay:FRD00_28285, dto:TOL2_C38020, ccro:CMC5_067180, mbu:Mbur_1899, gva:HMPREF0424_0462, lacy:A4V08_23345, gva:HMPREF0424_1179, noa:BKM31_32915, geq:CG018_04705, gva:HMPREF0424_0913, rhj:HZY79_12550, lmh:LMHCC_1455, gva:HMPREF0424_1343, gva:HMPREF0424_1199, mro:MROS_1678, gva:HMPREF0424_0185, gva:HMPREF0424_1119